One subsystem of Path2Models BMID000000142619, a genome-scale metabolic model of Mycobacterium smegmatis JS623: 28 reactions and 48 genes.
The model assigns no subsystems; reactions are grouped by the KEGG pathway of their KEGG reaction, so a group may be only a fragment of its pathway. Arrows are two-way because the pipeline did not curate directions.

1. L-serine hydro-lyase (adding homocysteine; L-cystathionine-forming), EC 4.2.1.22
   H2O + L-cystathionine dizwitterion ⇌ homocysteine zwitterion + L-serine  (intracellular)
   Genes: Mycsm_05087
   KEGG R01290

2. Trimethylaminoacetate:L-homosysteine S-methyltransferase, EC 2.1.1.5
   homocysteine zwitterion + betaine ⇌ N,N-dimethylglycine zwitterion + L-methionine zwitterion  (intracellular)
   Genes: Mycsm_01887 or Mycsm_03790 or Mycsm_04261
   KEGG R02821

3. O-phospho-L-serine phosphohydrolase, EC 3.1.3.2, 3.1.3.26, 3.1.3.3, 3.1.3.8
   H2O + O-phospho-L-serine ⇌ L-serine + phosphate  (intracellular)
   Genes: Mycsm_02186
   KEGG R00582

4. 5,10-Methylenetetrahydrofolate:glycine hydroxymethyltransferase, EC 2.1.2.1
   (6R)-5,10-methylenetetrahydrofolate + H2O + glycine ⇌ L-serine + (6S)-5,6,7,8-tetrahydrofolate  (intracellular)
   Genes: Mycsm_03746 or Mycsm_05067 or Mycsm_03914
   KEGG R00945

5. L-serine ammonia-lyase, EC 4.2.1.13, 4.3.1.15, 4.3.1.17, 4.3.1.19
   NH4(+) + pyruvate ⇌ L-serine  (intracellular)
   Genes: Mycsm_00013 or Mycsm_03745 or Mycsm_00810 or Mycsm_02940 or Mycsm_03395
   KEGG R00220

6. CDP-diacylglycerol:L-serine 3-phosphatidyltransferase, EC 2.7.8.8
   H(+) + CMP + 3-sn-phosphatidyl-L-serine ⇌ a CDP-diacylglycerol + L-serine  (intracellular)
   Genes: Mycsm_00472
   KEGG R01800

7. L-serine hydro-lyase [adding 1-C-(indol-3-yl)glycerol 3-phosphate; L-tryptophan and glyceraldehyde-3-phosphate-forming], EC 4.2.1.20
   H2O + D-glyceraldehyde 3-phosphate + L-tryptophan zwitterion ⇌ L-serine + (1S,2R)-1-C-(indol-3-yl)glycerol 3-phosphate(2-)  (intracellular)
   Genes: Mycsm_02985 or Mycsm_02986
   KEGG R02722

8. L-serine hydro-lyase (adding hydrogen sulfide, L-cysteine-forming), EC 4.2.1.22, 4.4.1.1
   H2O + L-cysteine zwitterion ⇌ H(+) + L-serine + hydrogen sulfide  (intracellular)
   Genes: Mycsm_05087
   KEGG R00891

9. L-Serine:glyoxylate aminotransferase, EC 2.6.1.45
   L-serine + glyoxylate ⇌ glycine + 3-hydroxypyruvate  (intracellular)
   Genes: Mycsm_03746 or Mycsm_05067
   KEGG R00588

10. L-Allothreonine acetaldehyde-lyase, EC 4.1.2.48, 4.1.2.49, 4.1.2.5
   glycine + acetaldehyde ⇌ L-allothreonine zwitterion  (intracellular)
   Genes: Mycsm_06079
   KEGG R06171

11. sarcosine:oxygen oxidoreductase (demethylating), EC 1.5.3.1
   H2O + sarcosine + dioxygen ⇌ hydrogen peroxide + glycine + formaldehyde  (intracellular)
   Genes: Mycsm_03760 or Mycsm_03761 or Mycsm_03762 or Mycsm_03763
   KEGG R00610

12. sarcosine:electron-transfer flavoprotein oxidoreductase (demethylating), EC 1.5.8.3
   H2O + Electron-transferring flavoprotein + sarcosine ⇌ a reduced electron-transfer flavoprotein + glycine + formaldehyde  (intracellular)
   Genes: Mycsm_03760 or Mycsm_03761 or Mycsm_03762 or Mycsm_03763
   KEGG R00611

13. L-threonine acetaldehyde-lyase (glycine-forming), EC 4.1.2.48, 4.1.2.5
   glycine + acetaldehyde ⇌ L-threonine zwitterion  (intracellular)
   Genes: Mycsm_06079
   KEGG R00751

14. L-threonine ammonia-lyase (2-oxobutanoate-forming), EC 4.3.1.19
   NH4(+) + 2-oxobutanoate ⇌ L-threonine zwitterion  (intracellular)
   Genes: Mycsm_00810 or Mycsm_02940 or Mycsm_03395
   KEGG R00996

15. O-phospho-L-homoserine phosphate-lyase (adding water;L-threonine-forming), EC 4.2.3.1, 4.2.99.2
   O-phosphonato-L-homoserine(2-) + H2O ⇌ L-threonine zwitterion + phosphate  (intracellular)
   Genes: Mycsm_04728
   KEGG R01466

16. glycine:lipoylprotein oxidoreductase (decarboxylating and acceptor-aminomethylating), EC 1.4.4.2
   CO(2) + S(8)-aminomethyldihydrolipoylprotein ⇌ glycine + lipoylprotein  (intracellular)
   Genes: Mycsm_03265
   KEGG R03425

17. dihydrolipoylprotein:NAD+ oxidoreductase, EC 1.8.1.4
   H(+) + NADH(2-) + lipoylprotein ⇌ dihydrolipoylprotein + NAD(+)  (intracellular)
   Genes: Mycsm_00516 or Mycsm_01287 or Mycsm_01826 or Mycsm_03594
   KEGG R03815

18. S-aminomethyldihydrolipoylprotein:(6S)-tetrahydrofolate aminomethyltransferase (ammonia-forming), EC 2.1.2.10
   NH4(+) + dihydrolipoylprotein + (6R)-5,10-methylenetetrahydrofolate ⇌ (6S)-5,6,7,8-tetrahydrofolate + S(8)-aminomethyldihydrolipoylprotein  (intracellular)
   Genes: Mycsm_03914 or Mycsm_03746 or Mycsm_05067
   KEGG R04125

19. 3-Phospho-D-glycerate:NAD+ 2-oxidoreductase, EC 1.1.1.95
   H(+) + NADH(2-) + 3-phospho-hydroxypyruvate ⇌ 3-phospho-D-glycerate + NAD(+)  (intracellular)
   Genes: Mycsm_01043 or Mycsm_02247
   KEGG R01513

20. 2-Phospho-D-glycerate 2,3-phosphomutase, EC 5.4.2.1, 5.4.2.4
   3-phospho-D-glycerate ⇌ 2-phospho-D-glycerate  (intracellular)
   Genes: Mycsm_00545 or Mycsm_01429 or Mycsm_03958 or Mycsm_04190 or Mycsm_06144 or Mycsm_06211
   KEGG R01518

21. ATP:(R)-glycerate 3-phosphotransferase, EC 2.7.1.31
   H(+) + 3-phospho-D-glycerate + ADP ⇌ D-glycerate + ATP  (intracellular)
   Genes: Mycsm_01517 or Mycsm_03907
   KEGG R01514

22. L-Homoserine:NAD+ oxidoreductase, EC 1.1.1.3
   H(+) + NADH(2-) + L-aspartate 4-semialdehyde ⇌ L-homoserine zwitterion + NAD(+)  (intracellular)
   Genes: Mycsm_04729
   KEGG R01773

23. ATP:L-homoserine O-phosphotransferase, EC 2.7.1.39
   H(+) + O-phosphonato-L-homoserine(2-) + ADP ⇌ ATP + L-homoserine zwitterion  (intracellular)
   Genes: Mycsm_04727
   KEGG R01771

24. L-homoserine:NADP+ oxidoreductase, EC 1.1.1.3
   H(+) + L-aspartate 4-semialdehyde + NADPH ⇌ L-homoserine zwitterion + NADP(+)  (intracellular)
   Genes: Mycsm_04729
   KEGG R01775

25. L-Aspartate-4-semialdehyde:NADP+ oxidoreductase (phosphorylating), EC 1.2.1.11
   H(+) + 4-phosphonato-L-aspartic acid(2-) + NADPH ⇌ L-aspartate 4-semialdehyde + NADP(+) + phosphate  (intracellular)
   Genes: Mycsm_06036
   KEGG R02291

26. ATP:L-aspartate 4-phosphotransferase, EC 2.7.2.4
   ATP + L-aspartate(1-) ⇌ 4-phosphonato-L-aspartic acid(2-) + ADP  (intracellular)
   Genes: Mycsm_06037
   KEGG R00480

27. 3-Phosphoserine:2-oxoglutarate aminotransferase, EC 2.6.1.52
   2-oxoglutarate + O-phospho-L-serine ⇌ 3-phospho-hydroxypyruvate + L-glutamate  (intracellular)
   Genes: Mycsm_05452
   KEGG R04173

28. aminoacetone:oxygen oxidoreductase(deaminating), EC 1.4.3.21, 1.4.3.4
   NH4(+) + hydrogen peroxide + methylglyoxal ⇌ ammonioacetone + H2O + dioxygen  (intracellular)
   Genes: Mycsm_01520 or Mycsm_05788 or Mycsm_06308 or Mycsm_02367 or Mycsm_03689 or Mycsm_05412
   KEGG R02529

Genes: Mycsm_00545, Mycsm_01429, Mycsm_03958, Mycsm_04190, Mycsm_06144, Mycsm_06211, Mycsm_01517, Mycsm_03907, Mycsm_01043, Mycsm_02247, Mycsm_05087, Mycsm_06079, Mycsm_06037, Mycsm_05452, Mycsm_03760, Mycsm_03761, Mycsm_03762, Mycsm_03763, Mycsm_02186, Mycsm_03746, Mycsm_05067, Mycsm_03914, Mycsm_00810, Mycsm_02940, Mycsm_03395, Mycsm_04728, Mycsm_06036, Mycsm_00013, Mycsm_03745, Mycsm_04727, Mycsm_03265, Mycsm_04729, Mycsm_01520, Mycsm_05788, Mycsm_06308, Mycsm_02367, Mycsm_03689, Mycsm_05412, Mycsm_00516, Mycsm_01287, Mycsm_01826, Mycsm_03594, Mycsm_00472, Mycsm_02985, Mycsm_02986, Mycsm_01887, Mycsm_03790, Mycsm_04261

Subsystem: Glycine, serine and threonine metabolism